Valine, leucine, and isoleucine metabolism in Streptococcus constellatus subsp constellatus SK53
Subsystem of AGORA2 Streptococcus constellatus subsp constellatus SK53, a genome-scale metabolic model of Streptococcus constellatus subsp constellatus SK53, version 2.01. It holds 10 reactions and 6 genes.

1. pyruvatethiamin diphosphate acetaldehydetransferase, EC 2.2.1.6
   proton + Pyruvate + Thiamine diphosphate → Carbon dioxide + Hydroxy ethyl Thiamin diphosphate  (cytosol)
   Genes: g.24158.CDS.298

2. acyl-CoA dehydrogenase (Isobutiryl-CoA), EC 1.3.8.1
   2 isobutyryl-CoA(4-) + O2 → 2 2-Methylprop-2-enoyl-CoA + 2 Water  (cytosol)
   Genes: g.24158.CDS.131

3. Isoleucine Transaminase, EC 2.6.1.42
   2-Oxoglutarate + L-isoleucine ⇌ 3-methyl-2-oxopentanoate + L-glutamate  (cytosol)
   Genes: 1095730.3.217_18.peg

4. 2-oxoisovalerate dehydrogenase (acylating; 3-methyl-2-oxopentanoate), EC 1.2.1.25
   3-methyl-2-oxopentanoate + Coenzyme A + Nicotinamide adenine dinucleotide → 2-methylbutanoyl-CoA(4-) + Carbon dioxide + Nicotinamide adenine dinucleotide - reduced  (cytosol)

5. (S)-2-methylbutanoyl-CoA:oxygen 2,3-oxidoreductase, EC 1.3.8.1
   2 2-methylbutanoyl-CoA(4-) + O2 → 2 2-methylcrotonoyl-CoA(4-) + 2 Water  (cytosol)
   Genes: g.24158.CDS.131

6. Leucine Transaminase, EC 2.6.1.42, 2.6.1.6, 2.6.1.67
   2-Oxoglutarate + L-leucine ⇌ 4-methyl-2-oxopentanoate + L-glutamate  (cytosol)
   Genes: 1095730.3.217_18.peg

7. 2-oxoisovalerate dehydrogenase (acylating; 4-methyl-2-oxopentaoate), EC 1.2.1.25
   4-methyl-2-oxopentanoate + Coenzyme A + Nicotinamide adenine dinucleotide ⇌ Carbon dioxide + Isovaleryl-CoA + Nicotinamide adenine dinucleotide - reduced  (cytosol)

8. Valine Transaminase, EC 2.6.1.42, 2.6.1.6
   2-Oxoglutarate + L-valine ⇌ 3-methyl-2-oxobutanoate + L-glutamate  (cytosol)
   Genes: 1095730.3.217_18.peg

9. 2-Methylacetyl-CoA thiolase, EC 2.3.1.16
   2-methylacetoacetyl-CoA(4-) + Coenzyme A → Acetyl-CoA + Propanoyl-CoA  (cytosol)
   Genes: g.24158.CDS.238

10. 3-oxoacid CoA-transferase (Succinyl-CoA: acetoacetate), EC 2.8.3.5
   Acetoacetate + Succinyl-CoA ⇌ Acetoacetyl-CoA + Succinate  (cytosol)
   Genes: g.24158.CDS.487 and g.24158.CDS.383